Glycine, serine and threonine metabolism in an organism or community that the file does not name
Subsystem of allOutput (diCenzo-GC/S_meliloti_pSymA_swapping), a genome-scale metabolic model of an organism or community that the file does not name. It holds 32 reactions and 57 genes.
The model file names no subsystems; reactions are grouped by the subsystem or pathway that their identifiers have in BiGG, VMH, KEGG or MetaCyc, so a group may be only a fragment of its pathway.

1. Sarcosine:oxygen oxidoreductase (demethylating) (rxn00433_c0), EC 1.5.3.1
   H2O + Sarcosine + O2 -> Glycine + Formaldehyde + H2O2  (cytosol)
   Genes: smc03931 and smc03933

2. L-Threonine acetaldehyde-lyase (rxn00541_c0), EC 4.1.2.5
   L-Threonine <-> Acetaldehyde + Glycine  (cytosol)
   Genes: smc04029

3. glycine:lipoylprotein oxidoreductase (decarboxylating and (rxn06377_c0), EC 1.4.4.2
   Glycine + H+ + Lipoylprotein -> CO2 + S-Aminomethyldihydrolipoylprotein  (cytosol)
   Genes: smc02049

4. S-aminomethyldihydrolipoylprotein:(6S)-tetrahydrofolate (rxn06600_c0), EC 2.1.2.10
   S-Aminomethyldihydrolipoylprotein + Tetrahydrofolate -> NH3 + 5-10-Methylenetetrahydrofolate + Dihydrolipolprotein  (cytosol)
   Genes: smc02048 and smc02047

5. 5,10-Methylenetetrahydrofolate:glycine hydroxymethyltransferase (rxn00692_c0), EC 2.1.2.1
   Glycine + H2O + 5-10-Methylenetetrahydrofolate <-> L-Serine + Tetrahydrofolate  (cytosol)
   Genes: sma2135 or smc01770

6. L-Serine hydro-lyase (adding indoleglycerol-phosphate) (rxn01964_c0), EC 4.2.1.20
   L-Serine + Indoleglycerol phosphate -> H2O + Glyceraldehyde3-phosphate + L-Tryptophan  (cytosol)
   Genes: smc02765 and smc02766

7. L-Serine:pyruvate aminotransferase (rxn00422_c0), EC 2.6.1.51
   Pyruvate + L-Serine <-> L-Alanine + Hydroxypyruvate  (cytosol)
   Genes: sma1495 and sma1495

8. D-Glycerate:NADP+ 2-oxidoreductase (rxn01011_c0), EC 1.1.1.26, 1.1.1.29, 1.1.1.81
   NAD + Glycerate <-> H+ + NADH + Hydroxypyruvate  (cytosol)
   Genes: smc00340 or sma2137 or smc02849 or smc01943 or smb20535

9. D-Glycerate:NADP+ 2-oxidoreductase (rxn01013_c0), EC 1.1.1.79, 1.1.1.81
   NADP + Glycerate <-> H+ + NADPH + Hydroxypyruvate  (cytosol)
   Genes: smc00340 or sma2137 or smc02849 or smc01943 or smb20535

10. D-Glycerate:NADP+ 2-oxidoreductase (rxn01011), EC 1.1.1.26, 1.1.1.29, 1.1.1.81
   NAD + Glycerate <-> H+ + NADH + Hydroxypyruvate  (cytosol)
   Genes: smc04389 or smb20678 or sma1406

11. L-serine ammonia-lyase (rxn00165_c0), EC 4.2.1.13, 4.3.1.17, 4.3.1.19
   L-Serine -> Pyruvate + NH3  (cytosol)
   Genes: smc01256

12. dihydrolipoylprotein:NAD+ oxidoreductase (rxn06493_c0), EC 1.8.1.4
   NAD + Dihydrolipolprotein <-> H+ + NADH + Lipoylprotein  (cytosol)
   Genes: smc02048 and smc02049

13. Aminoacetic acid:oxygen oxidoreductase (deaminating) (rxn00269_c0), EC 1.4.3.19, 1.4.3.2, 1.4.3.3
   Glycine + H2O + O2 -> H2O2 + Glyoxalate + NH3  (cytosol)
   Genes: smb20877 or smb20616

14. Succinyl-CoA:glycine C-succinyl-transferase(decarboxylating) (rxn00599_c0), EC 2.3.1.37
   Glycine + H+ + Succinyl-CoA -> CoA + CO2 + 5-Aminolevulinate  (cytosol)
   Genes: smc03104

15. Succinyl-CoA:glycine C-succinyl-transferase(decarboxylating) (rxn00274_c0), EC 2.3.1.29
   Glycine + Acetyl-CoA <-> CoA + L-2-Amino-acetoacetate  (cytosol)
   Genes: smc01565

16. L-Threonine:NAD+ oxidoreductase (rxn01068_c0), EC 1.1.1.103
   L-Threonine + NAD <-> H+ + NADH + L-2-Amino-acetoacetate  (cytosol)
   Genes: smc01564

17. L-Homoserine:NADP+ oxidoreductase (rxn01302_c0), EC 1.1.1.3
   NADP + L-Homoserine <-> H+ + NADPH + L-Aspartate4-semialdehyde  (cytosol)
   Genes: smc00293

18. L-Homoserine:NAD+ oxidoreductase (rxn01301_c0), EC 1.1.1.3
   NAD + L-Homoserine <-> H+ + NADH + L-Aspartate4-semialdehyde  (cytosol)
   Genes: smc00293

19. L-2,4-diaminobutyrate:2-oxoglutarate 4-aminotransferase (rxn04786), EC 2.6.1.-, 2.6.1.76
   L-Aspartate4-semialdehyde + L-Glutamate <-> 2-Oxoglutarate + L-2,4-Diaminobutyrate  (cytosol)
   Genes: sma2400

20. 3-Phosphoserine:2-oxoglutarate aminotransferase (rxn02914_c0), EC 2.6.1.52
   2-Oxoglutarate + phosphoserine <-> L-Glutamate + 3-Phosphonooxypyruvate  (cytosol)
   Genes: smc00640

21. 3-Phospho-D-glycerate:NAD+ 2-oxidoreductase (rxn01101_c0), EC 1.1.1.95
   NAD + 3-Phosphoglycerate <-> H+ + NADH + 3-Phosphonooxypyruvate  (cytosol)
   Genes: smc04462 or sma1838 or smc01622 or smb20113 or sma0085 or smc02045 or smc02828 or sma0510 or smc00641 or sma1347

22. L-2,4-diaminobutanoate carboxy-lyase (rxn07465), EC 4.1.1.86
   H+ + L-2,4-Diaminobutyrate <-> CO2 + 1,3-Propanediamine  (cytosol)
   Genes: sma2402

23. ATP:L-homoserine O-phosphotransferase (rxn01300_c0), EC 2.7.1.39
   ATP + L-Homoserine <-> ADP + O-Phospho-L-homoserine  (cytosol)
   Genes: sma1760 or smc00017

24. O-Phospho-L-homoserine phospho-lyase (adding water) (rxn01069_c0), EC 4.2.3.1, 4.2.99.2
   H2O + O-Phospho-L-homoserine -> L-Threonine + H+ + Phosphate  (cytosol)
   Genes: sma0485 or smc00077

25. L-threonine ammonia-lyase (rxn00737_c0), EC 4.3.1.19
   L-Threonine -> NH3 + 2-Oxobutyrate  (cytosol)
   Genes: (smb20432 or sma1872) or smc00936

26. ATP:L-aspartate 4-phosphotransferase (rxn00337_c0), EC 2.7.2.4
   H+ + ATP + L-Aspartate <-> ADP + 4-Phospho-L-aspartate  (cytosol)
   Genes: smc02438

27. L-Aspartate-4-semialdehyde:NADP+ oxidoreductase (phosphorylating) (rxn01643_c0), EC 1.2.1.11
   NADPH + 4-Phospho-L-aspartate -> NADP + Phosphate + L-Aspartate4-semialdehyde  (cytosol)
   Genes: smc04410

28. L-O-Phosphoserine phosphohydrolase (rxn00420_c0), EC 3.1.3.3
   H2O + phosphoserine -> H+ + Phosphate + L-Serine  (cytosol)
   Genes: smc01494

29. choline dehydrogenase (rxn10770_c0), EC 1.1.1.1
   NAD + Choline <-> H+ + NADH + Betaine aldehyde  (cytosol)
   Genes: sma1414 or smc03116 or smc00093 or smc04390 or sma2025

30. p-cumic alcohol:NAD+ oxidoreductase (rxn01867_c0), EC 1.2.1.8
   H2O + NAD + Betaine aldehyde -> 2 H+ + NADH + BET  (cytosol)
   Genes: sma1731 or smc00094

31. Trimethylaminoacetate:L-homosysteine S-methyltransferase (rxn02028_c0), EC 2.1.1.5
   Homocysteine + BET -> L-Methionine + Dimethylglycine  (cytosol)
   Genes: smc04325

32. p-Cumic alcohol:NADP+ oxidoreductase (rxn01868_c0), EC 1.2.1.8
   H2O + NADP + Betaine aldehyde -> 2 H+ + NADPH + BET  (cytosol)
   Genes: sma1731 or smc00094

Genes: smc04029, smc03931, smc03933, smc00293, smc00340, sma2137, smc02849, smc01943, smb20535, smc04462, sma1838, smc01622, smb20113, sma0085, smc02045, smc02828, sma0510, smc00641, sma1347, smb20432, sma1872, smc00936, smc02049, sma0485, smc00077, smc02765, smc02766, sma1731, smc00094, sma1495, smc04325, smb20877, smb20616, smc00640, sma1760, smc00017, sma2135, smc01770, smc03104, smc01256, smc01565, smc02438, smc02048, smc02047, smc04410, smc01564, smc01494, sma1414, smc03116, smc00093, smc04390, sma2025, smc04389, smb20678, sma1406, sma2400, sma2402